One subsystem of Path2Models BMID000000141345, a genome-scale metabolic model of Rickettsia rickettsii (strain Iowa): 15 reactions and 22 genes.
The model assigns no subsystems; reactions are grouped by the KEGG pathway of their KEGG reaction, so a group may be only a fragment of its pathway. Arrows are two-way because the pipeline did not curate directions.

reaction | equation | compartment | EC | gene rule | PMID
Succinate:CoA ligase (ADP-forming) | ADP + phosphate + succinyl-CoA(5-) <-> CoA + succinate(2-) + ATP | intracellular | 6.2.1.4, 6.2.1.5 | RrIowa_0712 or RrIowa_0713 | -
Succinate:(acceptor) oxidoreductase | H(+) + succinate(2-) + FAD <-> H(+) + FADH2 + fumarate(2-) | intracellular | 1.3.5.1, 1.3.99.1 | RrIowa_0091 or RrIowa_0209 or RrIowa_0210 or RrIowa_0211 | -
(S)-malate hydro-lyase (fumarate-forming) | H2O + fumarate(2-) <-> (S)-malate | intracellular | 4.2.1.2 | RrIowa_1204 | -
(S)-malate:NAD+ oxidoreductase | H(+) + NADH(2-) + oxaloacetate <-> NAD(+) + (S)-malate | intracellular | 1.1.1.299, 1.1.1.37, 1.1.1.38 | RrIowa_0618 | -
succinyl-CoA:malate CoA-transferase | succinyl-CoA(5-) + (S)-malate <-> (S)-malyl-CoA + succinate(2-) | intracellular | 2.8.3.- | RrIowa_0712 or RrIowa_0713 | -
isocitrate hydro-lyase (cis-aconitate-forming) | H2O + cis-aconitate(3-) <-> isocitrate(3-) | intracellular | 4.2.1.3 | RrIowa_1443 | -
Isocitrate:NADP+ oxidoreductase (decarboxylating) | CO(2) + 2-oxoglutarate + NADPH <-> NADP(+) + isocitrate(3-) | intracellular | 1.1.1.42 | RrIowa_0425 | -
5,10-methylenetetrahydrofolate:NADP+ oxidoreductase | (6R)-5,10-methylenetetrahydrofolate + NADP(+) <-> (6R)-5,10-methenyltetrahydrofolate + NADPH | intracellular | 1.5.1.5 | RrIowa_0761 | -
5,10-Methenyltetrahydrofolate 5-hydrolase (decyclizing) | H2O + (6R)-5,10-methenyltetrahydrofolate <-> H(+) + 10-formyltetrahydrofolate(2-) | intracellular | 3.5.4.9, 6.3.4.3 | RrIowa_0761 | -
citrate hydro-lyase (cis-aconitate-forming) | H2O + cis-aconitate(3-) <-> citrate | intracellular | 4.2.1.3, 4.2.1.4 | RrIowa_1443 | -
acetyl-CoA:oxaloacetate C-acetyltransferase [(pro-S)-carboxymethyl-forming, ADP-phosphorylating] | CoA + citrate + ATP <-> acetyl-CoA(4-) + oxaloacetate + ADP + phosphate | intracellular | 2.3.3.8, 4.1.3.6 | RrIowa_1533 | -
pyruvate:ferredoxin 2-oxidoreductase (CoA-acetylating) | H(+) + CO(2) + reduced ferredoxin + acetyl-CoA(4-) <-> CoA + oxidized ferredoxin + pyruvate | intracellular | 1.2.7.-, 1.2.7.1 | RrIowa_0418 or RrIowa_0419 or RrIowa_0826 or RrIowa_0912 or RrIowa_1449 | -
2-oxoglutarate:ferredoxin oxidoreductase (decarboxylating) | 2 H(+) + CO(2) + 2 reduced ferredoxin + succinyl-CoA(5-) <-> CoA + 2 oxidized ferredoxin + 2-oxoglutarate | intracellular | 1.2.7.3 | RrIowa_0280 or RrIowa_0282 or RrIowa_0912 or RrIowa_1449 | -
ATP:pyruvate,phosphate phosphotransferase | pyruvate + ATP + phosphate <-> H(+) + diphosphate(3-) + AMP + phosphoenolpyruvate | intracellular | 2.7.9.1 | RrIowa_0808 | -
Propanoyl-CoA:carbon-dioxide ligase (ADP-forming) | H(+) + (S)-methylmalonyl-CoA(5-) + ADP + phosphate <-> ATP + bicarbonate + propionyl-CoA(4-) | intracellular | 6.4.1.3 | RrIowa_1135 or RrIowa_1136 | -

Subsystem: Carbon fixation pathways in prokaryotes